A KEGG organism pathway
Organism: Cellulomonas sp. JZ18 (Prokaryotes > Bacteria > Actinomycetota > Cellulomonas)
Projected from a reference pathway through KEGG orthologs, so not all of it need apply to this organism.
Only part of this genome's gene assignments is listed here.

[Reaction sequence 1 (genes listed for only part of it)]
(1) CO2 + D-Ribulose 1,5-bisphosphate => 3-Phospho-D-glycerate. Reaction R00024.
(2) 3-Phospho-D-glycerate => 3-Phospho-D-glyceroyl phosphate. ATP + 3-Phospho-D-glycerate <=> ADP + 3-Phospho-D-glyceroyl phosphate (R01512, EC 2.7.2.3). Catalysed by phosphoglycerate kinase: pgk (GC089_08330).
(3) 3-Phospho-D-glyceroyl phosphate => D-Glyceraldehyde 3-phosphate. D-Glyceraldehyde 3-phosphate + Orthophosphate + NAD+ <=> 3-Phospho-D-glyceroyl phosphate + NADH + H+ (R01061, EC 1.2.1.12). Catalysed by glyceraldehyde 3-phosphate dehydrogenase (phosphorylating): gap (GC089_08325).
(4) D-Glyceraldehyde 3-phosphate <=> Glycerone phosphate (R01015, EC 5.3.1.1). Catalysed by triosephosphate isomerase (TIM): GC089_08335.
(5) D-Glyceraldehyde 3-phosphate + Glycerone phosphate => D-Fructose 1,6-bisphosphate. D-Fructose 1,6-bisphosphate <=> Glycerone phosphate + D-Glyceraldehyde 3-phosphate (R01068, EC 4.1.2.13). Catalysed by fructose-bisphosphate aldolase, class II: fbaA (GC089_02900).
(6) D-Fructose 1,6-bisphosphate => D-Fructose 6-phosphate. Reaction R00762.
(7) D-Fructose 6-phosphate + D-Glyceraldehyde 3-phosphate => D-Erythrose 4-phosphate + D-Xylulose 5-phosphate. Reaction R01067.
(8) D-Erythrose 4-phosphate + Glycerone phosphate => Sedoheptulose 1,7-bisphosphate. Sedoheptulose 1,7-bisphosphate <=> Glycerone phosphate + D-Erythrose 4-phosphate (R01829, EC 4.1.2.13). Catalysed by fructose-bisphosphate aldolase, class II: fbaA.
(9) From the product of step 7: D-Erythrose 4-phosphate + D-Fructose 6-phosphate => Sedoheptulose 7-phosphate + D-Glyceraldehyde 3-phosphate. Sedoheptulose 7-phosphate + D-Glyceraldehyde 3-phosphate <=> D-Erythrose 4-phosphate + D-Fructose 6-phosphate (R08575, EC 2.2.1.2). Catalysed by transaldolase: tal (GC089_08365).
(10) From the product of step 8: Sedoheptulose 1,7-bisphosphate => Sedoheptulose 7-phosphate. Reaction R01845.
(11) Sedoheptulose 7-phosphate + D-Glyceraldehyde 3-phosphate => D-Ribose 5-phosphate + D-Xylulose 5-phosphate. Reaction R01641.
(12) D-Ribose 5-phosphate <=> D-Ribulose 5-phosphate (R01056, EC 5.3.1.6). Catalysed by ribose 5-phosphate isomerase B: GC089_11635.
(13) From the product of step 11: D-Xylulose 5-phosphate => D-Ribulose 5-phosphate. D-Ribulose 5-phosphate <=> D-Xylulose 5-phosphate (R01529, EC 5.1.3.1). Catalysed by ribulose-phosphate 3-epimerase: rpe (GC089_09035).
(14) D-Ribulose 5-phosphate => D-Ribulose 1,5-bisphosphate. Reaction R01523.

[Further reactions]
  Phosphoenolpyruvate => Oxaloacetate. Orthophosphate + Oxaloacetate <=> H2O + Phosphoenolpyruvate + CO2 (R00345, EC 4.1.1.31). Catalysed by phosphoenolpyruvate carboxylase: GC089_06715.

The pathway described above: Carbon fixation in photosynthetic organisms - Cellulomonas sp. JZ18
KEGG pathway cej00710
Class: Metabolism > Energy metabolism
